# De Novo Triacylglycerol Biosynthesis TG(16:0/14:1(9Z)/18:0) (SMP0017765, PW018640)

Organism: Homo sapiens
Category: Metabolite Pathway / Metabolic

## Reactions and transport
1. NADH + Dihydroxyacetone phosphate + Hydrogen Ion => NAD + Glycerol 3-phosphate; catalysed by Glycerol-3-phosphate dehydrogenase [NAD(+)], cytoplasmic (GPD1)
2. Palmityl-CoA + Glycerol 3-phosphate => Coenzyme A + LPA(16:0/0:0); catalysed by Glycerol-3-phosphate acyltransferase 1, mitochondrial (GPAM)
3. Myristoleoyl-CoA + LPA(16:0/0:0) => Coenzyme A + PA(16:0/14:1(9Z)); catalysed by 1-acyl-sn-glycerol-3-phosphate acyltransferase alpha (AGPAT1)
4. Water + PA(16:0/14:1(9Z)) => DG(16:0/14:1(9Z)/0:0) + Phosphate; catalysed by Phosphatidate phosphatase LPIN1 (LPIN1)
5. DG(16:0/14:1(9Z)/0:0) + Stearoyl-CoA => Coenzyme A + TG(16:0/14:1(9Z)/18:0); catalysed by Diacylglycerol O-acyltransferase 1 (DGAT1)

## Linked pathways
Glycolysis via Dihydroxyacetone phosphate

## Proteins
Glycerol-3-phosphate acyltransferase 1, mitochondrial (GPAM, Q9HCL2); Glycerol-3-phosphate dehydrogenase [NAD(+)], cytoplasmic (GPD1, P21695); 1-acyl-sn-glycerol-3-phosphate acyltransferase alpha (AGPAT1, Q99943); Diacylglycerol O-acyltransferase 1 (DGAT1, O75907); Phosphatidate phosphatase LPIN1 (LPIN1, Q14693)

## Metabolites
Coenzyme A; DG(16:0/14:1(9Z)/0:0); Dihydroxyacetone phosphate; Glycerol 3-phosphate; Hydrogen Ion; LPA(16:0/0:0); Myristoleoyl-CoA; NAD; NADH; PA(16:0/14:1(9Z)); Palmityl-CoA; Phosphate; Stearoyl-CoA; TG(16:0/14:1(9Z)/18:0); Water

## Description
A triglyceride (TG, triacylglycerol, TAG, or triacylglyceride) is an ester derived from glycerol and three fatty acids. Triglycerides are the main constituents of body fat in humans and other animals, as well as vegetable fat. They are also present in the blood to enable the bidirectional transference of adipose fat and blood glucose from the liver, and are a major component of human skin oils. (Wikipedia) De novo biosynthesis of triglycerides is also known as the phosphatidic acid pathway, and it is mainly associated with the liver and adipose tissue. All membrane-localized enzymes are coloured dark green in the image. First, dihydroxyacetone phosphate (or glycerone phosphate) from glycolysis is used by the cytosolic enzyme glycerol-3-phosphate dehydrogenase [NAD(+)] to synthesize sn-glycerol 3-phosphate. Second, the mitochondrial outer membrane enzyme glycerol-3-phosphate acyltransferase esterifies an acyl-group to the sn-1 position of sn-glycerol 3-phosphate to form 1-acyl-sn-glycerol 3-phosphate (lysophosphatidic acid or LPA). The next three steps are localized to the endoplasmic reticulum membrane. The enzyme 1-acyl-sn-glycerol-3-phosphate acyltransferase converts LPA into phosphatidic acid (1,2-diacyl-sn-glycerol 3-phosphate) by esterifying an acyl-group to the sn-2 position of the glycerol backbone. Next, magnesium-dependent phosphatidate phosphatase catalyzes the conversion of phosphatidic acid into diacylglycerol. Last, the enzyme diacylglycerol O-acyltransferase synthesizes triacylglycerol from diacylglycerol and a fatty acyl-CoA.

## References
PMID 18238778, PMID 21873652, PMID 16214399, PMID 8944226, PMID 24549054, PMID 7772607, PMID 14702039, PMID 17974005